2702.454 (emmamglass/bacterialvaginosis_interactions): One carbon pool by folate
Organism: Gardnerella vaginalis
14 reactions and 9 genes.
The model file names no subsystems; reactions are grouped by the subsystem or pathway that their identifiers have in BiGG, VMH, KEGG or MetaCyc, so a group may be only a fragment of its pathway.
Identifiers like lpil:LIP_0154 are KEGG genes, often of other species, which seem to stand in for this genome's matching genes.

reaction | equation | compartment | EC | gene rule | PMID
rxn32228_c: 5-Formyltetrahydrofolate Cyclo-Ligase | 5-Formyltetrahydrofolate + ATP -> ADP + Phosphate + 5-10-Methenyltetrahydrofolate | cytosol | 6.3.3.2 | lpil:LIP_0154 | -
rxn35343_c: N2-Formyl-N1-(5-phospho-D-ribosyl)glycinamide formyltransferase | 2 H+ + Tetrahydrofolate + N-Formyl-GAR <-> 5-10-Methenyltetrahydrofolate + H2O + GAR | cytosol | 2.1.2.2 | gvh:HMPREF9231_0696 | -
rxn35246_c: Methenyltetrahydrofolate Cyclohydrolase | H+ + 10-Formyltetrahydrofolate <-> H2O + 5-10-Methenyltetrahydrofolate | cytosol | 3.5.4.9 | gvg:HMPREF0421_20985 | -
rxn32777_c: Methylenetetrahydrofolate Dehydrogenase (Nadp+) | NADPH + 5-10-Methenyltetrahydrofolate <-> NADP + 5-10-Methylenetetrahydrofolate | cytosol | 1.5.1.5 | gvg:HMPREF0421_20985 | -
rxn35346_c: 5-Methyltetrahydrofolate:Nad+ Oxidoreductase | NADH + H+ + 5-10-Methylenetetrahydrofolate <-> 5-Methyltetrahydrofolate + NAD | cytosol | 1.5.1.20 | gvh:HMPREF9231_0818 | -
rxn31870_c: 5,10-methylenetetrahydrofolate reductase (FADH)-(NADP) | NADPH + H+ + 5-10-Methylenetetrahydrofolate <-> NADP + 5-Methyltetrahydrofolate | cytosol | 1.5.1.20 | gvh:HMPREF9231_0818 | -
rxn30128_c: 10-Formyltetrahydrofolate:L-methionyl-tRNA N-formyltransferase | 10-Formyltetrahydrofolate + L-Methionyl-tRNA <-> Tetrahydrofolate + N-Formylmethionyl-tRNA + H+ | cytosol | 2.1.2.9 | tmr:Tmar_0918 or gvh:HMPREF9231_0777 or thep:DYI95_004580 | -
rxn12649_c: 5,6,7,8-Tetrahydrofolate:Nadp+ Oxidoreductase | Folate + 2 NADPH + 2 H+ <-> 2 NADP + Tetrahydrofolate | cytosol | 1.5.1.3 | gvg:HMPREF0421_20548 | -
rxn30104_c: 5,6,7,8-tetrahydrofolate:NADP+ oxidoreductase | NADP + Tetrahydrofolate <-> NADPH + H+ + Dihydrofolate | cytosol | 1.5.1.3 | gvg:HMPREF0421_20548 | -
rxn01601_c: Dihydrofolate:NAD+ oxidoreductase | NAD + Dihydrofolate <-> NADH + H+ + Folate | cytosol | 1.5.1.3 | gvg:HMPREF0421_20548 | -
rxn14120_c: 5,6,7,8-Tetrahydrofolate:NAD+ oxidoreductase | 2 NAD + Tetrahydrofolate <-> 2 NADH + 2 H+ + Folate | cytosol | 1.5.1.3 | gvg:HMPREF0421_20548 | -
rxn01602_c: Dihydrofolate:NADP+ oxidoreductase | NADP + Dihydrofolate <-> NADPH + H+ + Folate | cytosol | 1.5.1.3 | gvg:HMPREF0421_20548 | -
rxn32434_c: 5,6,7,8-Tetrahydrofolate:NAD+ oxidoreductase | NADH + H+ + Dihydrofolate <-> NAD + Tetrahydrofolate | cytosol | 1.5.1.3 | gvg:HMPREF0421_20548 | -
rxn31923_c: Formate--Tetrahydrofolate Ligase | ATP + Formate + Tetrahydrofolate <-> ADP + Phosphate + 10-Formyltetrahydrofolate | cytosol | 6.3.4.3 | gvg:HMPREF0421_20275 | -

Genes: tmr:Tmar_0918, gvh:HMPREF9231_0777, thep:DYI95_004580, gvh:HMPREF9231_0696, gvg:HMPREF0421_20548, gvh:HMPREF9231_0818, gvg:HMPREF0421_20985, lpil:LIP_0154, gvg:HMPREF0421_20275